Coxiella burnetii RSA 493 (ModelSEED/ProjectNotebooks): Fatty Acid Degradation
Organism: Coxiella burnetii RSA 493
5 reactions and 4 genes.
The model file names no subsystems; reactions are grouped by the subsystem or pathway that their identifiers have in BiGG, VMH, KEGG or MetaCyc, so a group may be only a fragment of its pathway.

reaction | equation | compartment | EC | gene rule | PMID
Acetyl-CoA:acetyl-CoA C-acetyltransferase | 2 Acetyl-CoA <-> Acetoacetyl-CoA + CoA | cytosol | 2.3.1.9 | peg_926 or peg_548 | -
(S)-3-Hydroxybutanoyl-CoA:NAD+ oxidoreductase | NAD + (S)-3-Hydroxybutyryl-CoA <-> NADH + H+ + Acetoacetyl-CoA | cytosol | 1.1.1.211, 1.1.1.35 | peg_550 | -
(S)-3-Hydroxybutanoyl-CoA 3-epimerase | (S)-3-Hydroxybutyryl-CoA <-> (R)-3-Hydroxybutanoyl-CoA | cytosol | 5.1.2.3 | peg_550 | -
(S)-3-Hydroxybutanoyl-CoA hydro-lyase | (S)-3-Hydroxybutyryl-CoA <-> H2O + Crotonyl-CoA | cytosol | 4.2.1.-, 4.2.1.17, 4.2.1.55 | peg_550 | -
Butanoyl-CoA:oxygen 2-oxidoreductase | Butyryl-CoA + FAD <-> FADH2 + Crotonyl-CoA | cytosol | 1.3.3.6, 1.3.8.1, 1.3.99.- | peg_925 | -

Genes: peg_926, peg_548, peg_550, peg_925